2-Acyl-sn-glycero-3-phosphoethanolamine (N-C16:0) metabolism (SMP0708699)

Organism: Flavobacterium johnsoniae UW101
Category: Metabolite Pathway / Metabolic
Propagated by homology from SMP0653518

Summary
The metabolism of 1-Acyl-sn-glycero-3-phosphoethanolamine compounds represents a tightly coordinated sequence of biosynthetic and degradative processes that connect lipid metabolism with central carbon pathways such as glycolysis. The pathway typically begins with the formation of glycerol 3-phosphate, generated through the NADPH-dependent reduction of dihydroxyacetone phosphate (DHAP) by glycerol-3-phosphate dehydrogenase, linking the lipid pathway to glycolytic intermediates. This glycerol 3-phosphate then serves as a foundational scaffold for phospholipid biosynthesis. In the first acylation step, glycerol-3-phosphate acyltransferase transfers an acyl group from a corresponding acyl-CoA (such as lauroyl-, myristoyl-, or palmitoyl-CoA) to the sn-1 position, producing a lysophosphatidic acid (LysoPA) species. A second acyl chain, typically unsaturated, is added at the sn-2 position by 1-acylglycerol-3-phosphate O-acyltransferase, forming a fully acylated phosphatidic acid (PA). This PA is then activated by CDP-diglyceride synthetase using cytidine triphosphate (CTP) to yield CDP-diacylglycerol (CDP-DG), a key intermediate in the biosynthesis of phospholipids. Through the action of phosphatidylserine synthase, L-serine is incorporated to form phosphatidylserine (PS), which is subsequently decarboxylated by phosphatidylserine decarboxylase to produce phosphatidylethanolamine (PE). This PE can then undergo N-acylation of its ethanolamine headgroup, catalyzed by phospholipase A1, which transfers an additional acyl group (often saturated) from an acyl-CoA to form 1-Acyl-sn-glycero-3-phosphoethanolamine (N-acyl-PE). At this point, the N-acyl-PE molecule may function as a membrane-associated signaling or structural lipid. However, it can also be routed back into central metabolism. Glycerophosphoryl diester phosphodiesterase hydrolyzes the compound to yield 1-acyl-sn-glycerol 3-phosphate, ethanolamine, and a proton. The liberated ethanolamine is further catabolized by ethanolamine ammonia-lyase, which converts it into acetaldehyde and ammonia. Acetaldehyde is then oxidized by acetaldehyde dehydrogenase in the presence of NAD⁺ and Coenzyme A to form acetyl-CoA, a core metabolic intermediate that feeds directly into the TCA cycle or glycolysis via the acetyl-CoA.